Alternate Carbon Metabolism in an organism or community that the file does not name
Subsystem of 364 (emmaatlls/git_repository_emma), a genome-scale metabolic model of an organism or community that the file does not name. It holds 108 reactions and 87 genes.
The model file names no subsystems; reactions are grouped by the subsystem or pathway that their identifiers have in BiGG, VMH, KEGG or MetaCyc, so a group may be only a fragment of its pathway.

1. 2-dehydro-3-deoxy-D-arabinonate Aldolase (2DDARAA)
   2-dehydro-3-deoxy-D-arabinonate <-> Glycolaldehyde + Pyruvate  (cytosol)
   Genes: POLKBP_02842

2. 2-dehydro-3-deoxy-6-phosphogalactonate aldolase (DDPGALA), EC 4.1.2.21, 4.1.2.55
   2-Dehydro-3-deoxy-D-galactonate 6-phosphate <-> Glyceraldehyde 3-phosphate + Pyruvate  (cytosol)
   Genes: POLKBP_01600

3. Tagatose-bisphosphate aldolase (TGBPA), EC 4.1.2.40
   D-Tagatose 1,6-biphosphate <-> Dihydroxyacetone phosphate + Glyceraldehyde 3-phosphate  (cytosol)
   Genes: POLKBP_03217

4. Alkaline phosphatase (ALKP), EC 3.1.3.1, 3.1.3.2
   Dihydroxyacetone phosphate + H2O -> Dihydroxyacetone + Phosphate  (cytosol)
   Genes: POLKBP_00151 or POLKBP_02295

5. Dihydroxyacetone phosphotransferase (DHAPT), EC 2.7.1.121
   Dihydroxyacetone + Phosphoenolpyruvate -> Dihydroxyacetone phosphate + Pyruvate  (cytosol)
   Genes: POLKBP_00611 and POLKBP_00612

6. Glycerol-3-phosphate dehydrogenase (NADP) (G3PD2), EC 1.1.1.94
   Glycerol 3-phosphate + NADP+ <-> Dihydroxyacetone phosphate + H+ + NADPH  (cytosol)
   Genes: POLKBP_03598

7. Methylisocitrate lyase (MCITL2), EC 4.1.3.30
   Methylisocitrate <-> Pyruvate + Succinate  (cytosol)
   Genes: POLKBP_02450 or POLKBP_03682

8. 3-oxoacid CoA-transferase (Succinyl-CoA: 3-methylbutanoate) (OCOAT2r)
   3-Methylbutanoic acid + Succinyl-CoA <-> Isovaleryl-CoA + Succinate  (cytosol)
   Genes: POLKBP_02659

9. 3-Methylbutanoyl-CoA:(acceptor) 2,3-oxidoreductase (MBCOAi), EC 1.3.8.4, 1.3.8.7, 1.3.99.10
   FAD + Isovaleryl-CoA <-> 3-Methylbut-2-enoyl-CoA + FADH2  (cytosol)
   Genes: POLKBP_03690

10. Propanoyl-CoA: succinate CoA-transferase (PPCSCT), EC 2.8.3.1
   Propanoyl-CoA + Succinate -> Propionate (n-C3:0) + Succinyl-CoA  (cytosol)
   Genes: POLKBP_00058

11. Acetate-CoA ligase (ADP-forming) (ACCOAL), EC 6.2.1.13
   ATP + CoA + Propionate (n-C3:0) -> ADP + Phosphate + Propanoyl-CoA  (cytosol)
   Genes: POLKBP_00461 or POLKBP_03357

12. 2-methylcitrate synthase (MCITS), EC 2.3.3.5
   H2O + Oxaloacetate + Propanoyl-CoA -> 2-Methylcitrate + CoA + H+  (cytosol)
   Genes: POLKBP_02449

13. 2-methylcitrate dehydratase (MCITD), EC 4.2.1.79
   2-Methylcitrate -> Cis-2-Methylaconitate + H2O  (cytosol)
   Genes: POLKBP_02444

14. 2-methylisocitrate dehydratase (MICITDr), EC 4.2.1.99
   Cis-2-Methylaconitate + H2O <-> Methylisocitrate  (cytosol)
   Genes: POLKBP_01363 or POLKBP_01366 or POLKBP_02448

15. Propanoyl-CoA:NADP+ 2-oxidoreductase (PCNO), EC 1.3.1.-, 1.3.1.84
   NADP+ + Propanoyl-CoA <-> H+ + NADPH + Propenoyl-CoA  (cytosol)
   Genes: POLKBP_00091

16. Phosphate acetyltransferase (PTA2), EC 2.3.1.222, 2.3.1.8
   Phosphate + Propanoyl-CoA -> CoA + Propanoyl phosphate  (cytosol)
   Genes: POLKBP_02765

17. Propionate kinase (PPAKr), EC 2.7.2.15
   ADP + Propanoyl phosphate <-> ATP + Propionate (n-C3:0)  (cytosol)
   Genes: POLKBP_02574

18. 2-dehydro-D-gluconate reductase (NADH) (2DGLCNRx)
   2-Dehydro-D-gluconate + H+ + NADH -> D-Gluconate + NAD+  (cytosol)
   Genes: POLKBP_02257

19. 5-keto-D-gluconate 5-reductase (5DKGR)
   D-Gluconate + NAD+ <-> 5-Dehydro-D-gluconate + H+ + NADH  (cytosol)
   Genes: POLKBP_03500

20. 5-dehydro-D-gluconate reductase (5DGLCNR), EC 1.1.1.69
   5-Dehydro-D-gluconate + H+ + NADPH -> D-Gluconate + NADP+  (cytosol)
   Genes: POLKBP_03018

21. L-idonate 5-dehydrogenase (IDOND), EC 1.1.1.264, 1.1.1.366
   5-Dehydro-D-gluconate + H+ + NADH <-> L-Idonate + NAD+  (cytosol)

22. 2-dehydro-D-gluconate reductase (NADPH) (2DGLCNRy), EC 1.1.1.215
   2-Dehydro-D-gluconate + H+ + NADPH -> D-Gluconate + NADP+  (cytosol)
   Genes: POLKBP_02257

23. Arabinose-5-phosphate isomerase (A5PISO), EC 5.3.1.13
   D-Ribulose 5-phosphate <-> D-Arabinose 5-phosphate  (cytosol)
   Genes: POLKBP_00623

24. Alpha-amylase (periplasm) (AAMYLpp)
   1,4-alpha-D-glucan -> Maltohexaose  (periplasm)
   Genes: POLKBP_00692

25. N-acetylmuramate 6-phosphate hydrolase (ACM6PH), EC 4.2.1.126
   N-acetylmuramate 6-phosphate + H2O -> N-Acetyl-D-glucosamine 6-phosphate + D-Lactate  (cytosol)

26. N-acetylglucosamine-6-phosphate deacetylase (AGDC), EC 3.5.1.25
   N-Acetyl-D-glucosamine 6-phosphate + H2O -> Acetate + D-Glucosamine 6-phosphate  (cytosol)
   Genes: POLKBP_02848 or POLKBP_03219

27. N-acetylmannosamine 6-phosphate epimerase (AMANAPEr), EC 5.1.3.9
   N-Acetyl-D-mannosamine 6-phosphate <-> N-Acetyl-D-glucosamine 6-phosphate  (cytosol)

28. Adenosine hydrolase (ADNUC), EC 3.2.2.1, 3.2.2.7, 3.2.2.8
   Adenosine + H2O -> Adenine + D-Ribose  (cytosol)
   Genes: POLKBP_02684

29. Ribokinase (RBK), EC 2.7.1.15
   ATP + D-Ribose -> ADP + H+ + Alpha-D-Ribose 5-phosphate  (cytosol)
   Genes: POLKBP_00323

30. Phosphopentomutase (PPM), EC 5.4.2.2, 5.4.2.7
   Alpha-D-Ribose 1-phosphate <-> Alpha-D-Ribose 5-phosphate  (cytosol)
   Genes: POLKBP_00209 or POLKBP_03839

31. Ribose 5-phosphate phosphatase (R5PP)
   H2O + Alpha-D-Ribose 5-phosphate -> Phosphate + D-Ribose  (cytosol)
   Genes: POLKBP_00151 or POLKBP_03199

32. Alcohol dehydrogenase (glycerol) (ALCD19), EC 1.1.1.21, 1.1.1.72
   D-Glyceraldehyde + H+ + NADH <-> Glycerol + NAD+  (cytosol)
   Genes: POLKBP_02799

33. Glycerol kinase (GLYK), EC 2.7.1.30
   ATP + Glycerol -> ADP + Glycerol 3-phosphate + H+  (cytosol)
   Genes: POLKBP_02945

34. Aldehyde dehydrogenase (phenylacetaldehyde, NAD) (ALDD19xr), EC 1.2.1.39, 1.2.1.5
   H2O + NAD+ + Phenylacetaldehyde <-> 2 H+ + NADH + Phenylacetic acid  (cytosol)
   Genes: POLKBP_01289

35. Aldehyde dehydrogenase (acetaldehyde, NAD) (ALDD2x), EC 1.2.1.3, 1.2.1.5
   Acetaldehyde + H2O + NAD+ -> Acetate + 2 H+ + NADH  (cytosol)
   Genes: POLKBP_01289 or POLKBP_03353

36. Aldehyde dehydrogenase (acetaldehyde, NADP) (ALDD2y), EC 1.2.1.-, 1.2.1.4, 1.2.1.5
   Acetaldehyde + H2O + NADP+ -> Acetate + 2 H+ + NADPH  (cytosol)
   Genes: POLKBP_03538

37. L-fucose isomerase (ARABDI), EC 5.3.1.3
   D Arabinose <-> D-Ribulose  (cytosol)

38. Arginine deiminase (ARGDr), EC 3.5.3.6
   L-Arginine + H2O -> L-Citrulline + Ammonium  (cytosol)
   Genes: POLKBP_01496

39. L-ascorbate 6-phosphate lactonase (ASCBPL), EC 3.1.1.-
   L-ascorbate-6-phosphate + H2O -> 3-keto-L-gulonate-6-phosphate + H+  (cytosol)

40. 3-keto-L-gulonate 6-phosphate decarboxylase (KG6PDC), EC 4.1.1.85
   3-keto-L-gulonate-6-phosphate + H+ -> CO2 + L-Xylulose 5-phosphate  (cytosol)

41. L-xylulose 5-phosphate 3-epimerase (X5PL3E), EC 5.-.-.-, 5.1.3.22
   L-Xylulose 5-phosphate -> L-Ribulose 5-phosphate  (cytosol)

42. L-ribulose-phosphate 4-epimerase (RBP4E), EC 5.1.3.4
   L-Ribulose 5-phosphate <-> D-Xylulose 5-phosphate  (cytosol)

43. 3,5-cyclic-nucleotide phosphodiesterase (CDGUNPD)
   Cyclic diguanosine monophosphate + H2O -> 5-Phosphoguanylyl(3->5)guanosine + H+  (cytosol)
   Genes: POLKBP_00168 or POLKBP_01339 or POLKBP_01356 or POLKBP_01446 or POLKBP_01469 or POLKBP_02133 or POLKBP_02736 or POLKBP_03363

44. Cytidine hydrolase (CYTDH), EC 3.2.2.3, 3.2.2.8
   Cytidine + H2O -> Cytosine + D-Ribose  (cytosol)
   Genes: POLKBP_02684

45. Diacetylchitobiose-6-phosphate hydrolase (DC6PH)
   Diacetylchitobiose-6-phosphate + H2O -> N-Acetyl-D-glucosamine 6-phosphate + N-Acetyl-D-glucosamine  (cytosol)

46. 2,5-diketo-D-gluconate reductase (DKGLCNR1)
   2,5-diketo-D-gluconate + H+ + NADPH -> 2-Dehydro-L-gulonate + NADP+  (cytosol)
   Genes: POLKBP_03284

47. 2-dehydro-L-gulonate reductase (NADH) (2DGULRx)
   2-Dehydro-L-gulonate + H+ + NADH -> L-Idonate + NAD+  (cytosol)
   Genes: POLKBP_02257

48. 2-dehydro-L-gulonate reductase (NADPH) (2DGULRy)
   2-Dehydro-L-gulonate + H+ + NADPH -> L-Idonate + NADP+  (cytosol)
   Genes: POLKBP_02257

49. 2,5-diketo-D-gluconate reductase (NADH) (DKGLCNR2x)
   2,5-diketo-D-gluconate + H+ + NADH -> 5-Dehydro-D-gluconate + NAD+  (cytosol)
   Genes: POLKBP_02257

50. 2,5-diketo-D-gluconate reductase (NADPH) (DKGLCNR2y), EC 1.1.1.215
   2,5-diketo-D-gluconate + H+ + NADPH -> 5-Dehydro-D-gluconate + NADP+  (cytosol)
   Genes: POLKBP_02257

51. D(-)-tartrate dehydratase (DTARTD), EC 4.2.1.81
   D-tartrate -> H2O + Oxaloacetate  (cytosol)
   Genes: POLKBP_00170

52. D-fructose 1-phosphate phosphatase (F1PP)
   D-Fructose 1-phosphate + H2O -> D-Fructose + Phosphate  (cytosol)
   Genes: POLKBP_00151 or POLKBP_03199

53. Hexokinase (D-fructose:ATP) (HEX7), EC 2.7.1.1, 2.7.1.4
   ATP + D-Fructose -> ADP + D-Fructose 6-phosphate + H+  (cytosol)
   Genes: POLKBP_01321 or POLKBP_03216

54. D-fructose 6-phosphate phosphatase (F6PP)
   D-Fructose 6-phosphate + H2O -> D-Fructose + Phosphate  (cytosol)
   Genes: POLKBP_00151 or POLKBP_03199

55. Xylose isomerase (XYLI2), EC 5.3.1.5
   D-Glucose <-> D-Fructose  (cytosol)
   Genes: POLKBP_01619

56. Mannose-6-phosphate isomerase (MAN6PI), EC 5.3.1.8
   D-Mannose 6-phosphate <-> D-Fructose 6-phosphate  (cytosol)
   Genes: POLKBP_00208 or POLKBP_03501

57. Sorbitol-6-phosphate dehydrogenase (SBTPD), EC 1.1.1.140
   NAD+ + D-Sorbitol 6-phosphate <-> D-Fructose 6-phosphate + H+ + NADH  (cytosol)

58. Beta-fructofuranosidase (FFSD), EC 3.2.1.26
   H2O + Sucrose 6-phosphate -> D-Fructose + D-Glucose 6-phosphate  (cytosol)

59. Phosphoglucomutase (PGMT), EC 5.4.2.2, 5.4.2.5, 5.4.2.8
   D-Glucose 1-phosphate <-> D-Glucose 6-phosphate  (cytosol)
   Genes: POLKBP_00151 or POLKBP_00209 or POLKBP_03839

60. Alpha,alpha-trehalose-phosphate synthase (UDP-forming) (TRE6PS), EC 2.4.1.15
   D-Glucose 6-phosphate + UDPglucose -> H+ + Alpha,alpha'-Trehalose 6-phosphate + UDP  (cytosol)
   Genes: POLKBP_02576

61. Trehalose-phosphatase (TRE6PP), EC 3.1.3.12
   H2O + Alpha,alpha'-Trehalose 6-phosphate -> Phosphate + Trehalose  (cytosol)
   Genes: POLKBP_02574

62. TREP
   Phosphate + Trehalose -> D-Glucose 1-phosphate + D-Glucose  (cytosol)

63. Glycerol-2-phosphate phosphatase (G2PP), EC 3.1.3.19
   Glycerol 2-phosphate + H2O -> Glycerol + Phosphate  (cytosol)
   Genes: POLKBP_02136

64. Galactarate dehydratase (GALCTD), EC 4.2.1.42
   D-Galactarate -> 5-Dehydro-4-deoxy-D-glucarate + H2O  (cytosol)
   Genes: POLKBP_02843

65. 5-dehydro-4-deoxyglucarate aldolase (GLCRAL), EC 4.1.2.20
   5-Dehydro-4-deoxy-D-glucarate -> 2-Hydroxy-3-oxopropanoate + Pyruvate  (cytosol)

66. Hydroxypyruvate isomerase (HPYRI), EC 5.3.1.22
   Hydroxypyruvate <-> 2-Hydroxy-3-oxopropanoate  (cytosol)
   Genes: POLKBP_00703

67. Galactonate dehydratase (GALCTND), EC 4.2.1.140, 4.2.1.6
   D-Galactonate -> 2-Dehydro-3-deoxy-D-galactonate + H2O  (cytosol)
   Genes: POLKBP_01601

68. 2-dehydro-3-deoxygalactonokinase (DDGALK), EC 2.7.1.178, 2.7.1.58
   2-Dehydro-3-deoxy-D-galactonate + ATP -> 2-Dehydro-3-deoxy-D-galactonate 6-phosphate + ADP + H+  (cytosol)
   Genes: POLKBP_01595

69. A-galactosidase (melibiose) (GALS3), EC 3.2.1.22
   H2O + Melibiose -> D-Galactose + D-Glucose  (cytosol)
   Genes: POLKBP_03214

70. Galactitol-1-phosphate dehydrogenase (GLTPD), EC 1.1.1.251
   Galactitol 1-phosphate + NAD+ <-> H+ + NADH + D-Tagatose 6-phosphate  (cytosol)

71. Phosphofructokinase (PFK_2), EC 2.7.1.11, 2.7.1.144, 2.7.1.56
   ATP + D-Tagatose 6-phosphate -> ADP + H+ + D-Tagatose 1,6-biphosphate  (cytosol)
   Genes: POLKBP_03217

72. Phosphogluconate phosphatase (GNP)
   6-Phospho-D-gluconate + H2O -> D-Gluconate + Phosphate  (cytosol)
   Genes: POLKBP_00151

73. Glucuronate isomerase (D-glucuronate) (GUI1), EC 5.3.1.12
   D-Glucuronate <-> D-Fructuronate  (cytosol)

74. Mannonate oxidoreductase (MANAO), EC 1.1.1.57
   D-Mannonate + NAD+ <-> D-Fructuronate + H+ + NADH  (cytosol)

75. 3-hydroxyadipyl-CoA dehydrogenase (NAD+) (HADPCOADH3), EC 1.1.1.157, 1.1.1.35
   (3S)-3-Hydroxyadipyl-CoA + NAD+ <-> H+ + NADH + 3-Oxoadipyl-CoA  (cytosol)

76. 3-phosphohydroxypyruvate phosphatase (HPYRP)
   3-Phosphohydroxypyruvate + H2O -> Hydroxypyruvate + Phosphate  (cytosol)
   Genes: POLKBP_00975

77. Hydroxypyruvate reductase (NADH) (HPYRRx), EC 1.1.1.26, 1.1.1.29, 1.1.1.81
   H+ + Hydroxypyruvate + NADH -> (R)-Glycerate + NAD+  (cytosol)
   Genes: POLKBP_00808 or POLKBP_02257

78. Hydroxypyruvate reductase (NADPH) (HPYRRy), EC 1.1.1.79, 1.1.1.81
   H+ + Hydroxypyruvate + NADPH -> (R)-Glycerate + NADP+  (cytosol)
   Genes: POLKBP_02257

79. Ketoinositol reductase (INOSR)
   2-Inosose + H+ + NADPH -> Myo-Inositol + NADP+  (cytosol)
   Genes: POLKBP_00709

80. B-galactosidase (LACZpp), EC 3.2.1.108, 3.2.1.23
   H2O + Lactose -> D-Galactose + D-Glucose  (periplasm)
   Genes: POLKBP_00039 or POLKBP_01618

81. Lactaldehyde dehydrogenase (LCADi), EC 1.2.1.22
   H2O + L-Lactaldehyde + NAD+ -> 2 H+ + L-Lactate + NADH  (cytosol)
   Genes: POLKBP_01289

82. Lacaldehyde reductase (S-propane-1,2-diol forming) (LCARS), EC 1.1.1.77
   H+ + L-Lactaldehyde + NADH <-> (S)-Propane-1,2-diol + NAD+  (cytosol)
   Genes: POLKBP_03353

83. Maltodextrin glucosidase (maltoheptaose) (MLTG5), EC 3.2.1.20
   H2O + Maltoheptaose -> D-Glucose + Maltohexaose  (cytosol)
   Genes: POLKBP_00687 or POLKBP_00692 or POLKBP_03214

84. Maltodextrin glucosidase (maltohexaose) (MLTG4), EC 3.2.1.20
   H2O + Maltohexaose -> D-Glucose + Maltopentaose  (cytosol)
   Genes: POLKBP_00687 or POLKBP_00692 or POLKBP_03214

85. Maltodextrin glucosidase (maltopentaose) (MLTG3), EC 3.2.1.20, 3.2.1.74
   H2O + Maltopentaose -> D-Glucose + Maltotetraose  (cytosol)
   Genes: POLKBP_00687 or POLKBP_00692 or POLKBP_03214

86. Maltodextrin glucosidase (maltotetraose) (MLTG2)
   H2O + Maltotetraose -> D-Glucose + Maltotriose  (cytosol)
   Genes: POLKBP_00687 or POLKBP_00692 or POLKBP_03214

87. Amylomaltase (maltotriose) (AMALT1), EC 2.4.1.25
   Maltose + Maltotriose -> D-Glucose + Maltotetraose  (cytosol)
   Genes: POLKBP_01745

88. Maltooligosyltrehalose synthase (maltotetraose) (MOTS1)
   Maltotetraose -> Maltosyltrehalose  (cytosol)
   Genes: POLKBP_01744

89. Maltooligosyltrehalose trehalohydrolase (maltosyltrehalose) (MOTH1)
   H2O + Maltosyltrehalose -> Maltose + Trehalose  (cytosol)
   Genes: POLKBP_01746

90. Maltodextrin glucosidase (maltotriose) (MLTG1), EC 3.2.1.20
   H2O + Maltotriose -> D-Glucose + Maltose  (cytosol)
   Genes: POLKBP_00687 or POLKBP_00692 or POLKBP_03214

91. D-mannonate hydrolyase (MNNH), EC 4.2.1.8
   D-Mannonate -> 2-Dehydro-3-deoxy-D-gluconate + H2O  (cytosol)

92. 2-dehydro-3-deoxygluconokinase (DDGLK), EC 2.7.1.178, 2.7.1.45
   2-Dehydro-3-deoxy-D-gluconate + ATP -> 2-Dehydro-3-deoxy-D-gluconate 6-phosphate + ADP + H+  (cytosol)
   Genes: POLKBP_03485

93. Phosphoglycolate phosphatase (PGLYCP), EC 3.1.3.18
   2-Phosphoglycolate + H2O -> Glycolate + Phosphate  (cytosol)
   Genes: POLKBP_00157 or POLKBP_02128 or POLKBP_02647

94. Glycolate oxidase (GLYCTO3)
   Glycolate + Menaquinone 8 -> Glyoxylate + Menaquinol 8  (cytosol)
   Genes: POLKBP_00279

95. Phosphomannomutase (PMANM), EC 5.4.2.8
   D-Mannose 1-phosphate <-> D-Mannose 6-phosphate  (cytosol)
   Genes: POLKBP_00209 or POLKBP_03839

96. Mannose 6-phosphate phosphatase (MN6PP)
   H2O + D-Mannose 6-phosphate -> D-Mannose + Phosphate  (cytosol)
   Genes: POLKBP_03199

97. Propane-1,2-diol:NADP+ 1-oxidoreductase (PPDOy), EC 1.1.1
   H+ + D-Lactaldehyde + NADPH -> (R)-Propane-1,2-diol + NADP+  (cytosol)
   Genes: POLKBP_00460

98. Sucrose hydrolyzing enzyme (SUCR), EC 2.4.1.10, 2.4.1.4, 2.4.1.9, 3.2.1.10, 3.2.1.20, 3.2.1.26, 3.2.1.48
   H2O + Sucrose -> D-Fructose + D-Glucose  (cytosol)
   Genes: POLKBP_00687

99. Alpha,alpha-trehalase (periplasm) (TREHpp), EC 3.2.1.28
   H2O + Trehalose -> 2 D-Glucose  (periplasm)
   Genes: POLKBP_00794

100. UDPglucose 4-epimerase (UDPG4E), EC 5.1.3.2
   UDPglucose <-> UDPgalactose  (cytosol)
   Genes: POLKBP_01252 or POLKBP_02617 or POLKBP_03045

101. Uridine hydrolase (URIH), EC 3.2.2.3
   H2O + Uridine -> D-Ribose + Uracil  (cytosol)
   Genes: POLKBP_02684

102. Acyl-CoA dehydrogenase (pentanoyl-CoA) (VCOAD)
   FAD + Pentanoyl-CoA <-> FADH2 + Pent-2-enoyl-CoA  (cytosol)
   Genes: POLKBP_01999

103. Xylose isomerase (XYLI1), EC 5.3.1.5
   D-Xylose <-> D-Xylulose  (cytosol)
   Genes: POLKBP_01619

104. Xylulokinase (XYLK), EC 2.7.1.17
   ATP + D-Xylulose -> ADP + H+ + D-Xylulose 5-phosphate  (cytosol)
   Genes: POLKBP_01620

105. Gamma-glutamyl-gamma aminobutyric acid dehydrogenase (GGGABADr), EC 1.2.1.-
   Gamma-glutamyl-gamma-butyraldehyde + H2O + NADP+ <-> Gamma-glutamyl-gamma aminobutyric acid + 2 H+ + NADPH  (cytosol)

106. Gamma-glutamyl-gamma-aminobutyric acid hydrolase (GGGABAH), EC 3.5.1.94
   Gamma-glutamyl-gamma aminobutyric acid + H2O -> 4-Aminobutanoate + L-Glutamate  (cytosol)
   Genes: POLKBP_03379

107. Gamma glutamyl putrescine synthase (GGPTRCS), EC 6.3.1.11
   ATP + L-Glutamate + Putrescine -> ADP + Gamma-glutamyl-putrescine + H+ + Phosphate  (cytosol)
   Genes: POLKBP_00994

108. Gamma glutamyl putrescine oxidase (GGPTRCO)
   Gamma-glutamyl-putrescine + H2O + O2 -> Gamma-glutamyl-gamma-butyraldehyde + Hydrogen peroxide + Ammonium  (cytosol)
   Genes: POLKBP_00993

Genes: POLKBP_02842, POLKBP_02257, POLKBP_03018, POLKBP_03500, POLKBP_00623, POLKBP_00692, POLKBP_00461, POLKBP_03357, POLKBP_02684, POLKBP_02848, POLKBP_03219, POLKBP_02799, POLKBP_01289, POLKBP_03353, POLKBP_03538, POLKBP_00151, POLKBP_02295, POLKBP_01745, POLKBP_01496, POLKBP_00168, POLKBP_01339, POLKBP_01356, POLKBP_01446, POLKBP_01469, POLKBP_02133, POLKBP_02736, POLKBP_03363, POLKBP_01595, POLKBP_03485, POLKBP_01600, POLKBP_00611, POLKBP_00612, POLKBP_03284, POLKBP_00170, POLKBP_03199, POLKBP_02136, POLKBP_03598, POLKBP_02843, POLKBP_01601, POLKBP_03214, POLKBP_03379, POLKBP_00993, POLKBP_00994, POLKBP_00279, POLKBP_02945, POLKBP_01321, POLKBP_03216, POLKBP_00703, POLKBP_00975, POLKBP_00808, POLKBP_00709, POLKBP_00039, POLKBP_01618, POLKBP_00208, POLKBP_03501, POLKBP_03690, POLKBP_02444, POLKBP_02450, POLKBP_03682, POLKBP_02449, POLKBP_01363, POLKBP_01366, POLKBP_02448, POLKBP_00687, POLKBP_01746, POLKBP_01744, POLKBP_02659, POLKBP_00091, POLKBP_03217, POLKBP_00157, POLKBP_02128, POLKBP_02647, POLKBP_00209, POLKBP_03839, POLKBP_02574, POLKBP_00058, POLKBP_00460, POLKBP_02765, POLKBP_00323, POLKBP_02576, POLKBP_00794, POLKBP_01252, POLKBP_02617, POLKBP_03045, POLKBP_01999, POLKBP_01619, POLKBP_01620